Cardiolipin Biosynthesis CL(14:0/22:5(7Z,10Z,13Z,16Z,19Z)/18:2(9Z,12Z)/16:1(9Z)) (SMP0299235)

Organism: Mus musculus
Category: Metabolite Pathway / Metabolic

Summary:
Cardiolipin (CL) is an important component of the inner mitochondrial membrane where it constitutes about 20% of the total lipid composition. It is essential for the optimal function of numerous enzymes that are involved in mitochondrial energy metabolism (Wikipedia). Cardiolipin biosynthesis occurs mainly in the mitochondria, but there also exists an alternative synthesis route for CDP-diacylglycerol that takes place in the endoplasmic reticulum. This second route may supplement this pathway. All membrane-localized enzymes are coloured dark green in the image. First, dihydroxyacetone phosphate (or glycerone phosphate) from glycolysis is used by the cytosolic enzyme glycerol-3-phosphate dehydrogenase [NAD(+)] to synthesize sn-glycerol 3-phosphate. Second, the mitochondrial outer membrane enzyme glycerol-3-phosphate acyltransferase esterifies an acyl-group to the sn-1 position of sn-glycerol 3-phosphate to form 1-acyl-sn-glycerol 3-phosphate (lysophosphatidic acid or LPA). Third, the enzyme 1-acyl-sn-glycerol-3-phosphate acyltransferase converts LPA into phosphatidic acid (PA or 1,2-diacyl-sn-glycerol 3-phosphate) by esterifying an acyl-group to the sn-2 position of the glycerol backbone. PA is then transferred to the inner mitochondrial membrane to continue cardiolipin synthesis. Fourth, magnesium-dependent phosphatidate cytidylyltransferase catalyzes the conversion of PA into CDP-diacylglycerol. Fifth, CDP-diacylglycerol--glycerol-3-phosphate 3-phosphatidyltransferase synthesizes phosphatidylglycerophosphate (PGP). Sixth, phosphatidylglycerophosphatase and protein-tyrosine phosphatase dephosphorylates PGP to form phosphatidylglycerol (PG). Last, cardiolipin synthase catalyzes the synthesis of cardiolipin by transferring a phosphatidyl group from a second CDP-diacylglycerol to PG. It requires a divalent metal cation cofactor.

References:
PMID 3027100, PMID 3755721, PMID 3015943, PMID 1721057, PMID 16682971, PMID 16141072